A KEGG organism pathway
Organism: Corynebacterium diphtheriae HC03 (Prokaryotes > Bacteria > Actinomycetota > Corynebacterium) (part 2 of 5)
Derived from the reference map by orthology, which does not show that the pathway is active here.

## Reaction sequence 11
4. 4-(Cytidine 5'-diphospho)-2-C-methyl-D-erythritol <=> 2-Phospho-4-(cytidine 5'-diphospho)-2-C-methyl-D-erythritol. 4-(Cytidine 5'-diphospho)-2-C-methyl-D-erythritol + ATP <=> 2-Phospho-4-(cytidine 5'-diphospho)-2-C-methyl-D-erythritol + ADP (R05634, EC 2.7.1.148). Catalysed by 4-diphosphocytidyl-2-C-methyl-D-erythritol kinase: ispE (CDHC03_0787).
5. 2-Phospho-4-(cytidine 5'-diphospho)-2-C-methyl-D-erythritol <=> 2-C-Methyl-D-erythritol 2,4-cyclodiphosphate. 2-Phospho-4-(cytidine 5'-diphospho)-2-C-methyl-D-erythritol <=> 2-C-Methyl-D-erythritol 2,4-cyclodiphosphate + CMP (R05637, EC 4.6.1.12). Catalysed by 2-C-methyl-D-erythritol 2,4-cyclodiphosphate synthase: ispF (CDHC03_1833).
6. 2-C-Methyl-D-erythritol 2,4-cyclodiphosphate <=> 1-Hydroxy-2-methyl-2-butenyl 4-diphosphate. 2-C-Methyl-D-erythritol 2,4-cyclodiphosphate + 2 Reduced ferredoxin <=> 1-Hydroxy-2-methyl-2-butenyl 4-diphosphate + H2O + 2 Oxidized ferredoxin (R08689, EC 1.17.7.1). Catalysed by (E)-4-hydroxy-3-methylbut-2-enyl-diphosphate synthase: ispG (CDHC03_1419). Alternatively: 1-Hydroxy-2-methyl-2-butenyl 4-diphosphate + H2O + Oxidized flavodoxin <=> 2-C-Methyl-D-erythritol 2,4-cyclodiphosphate + Reduced flavodoxin (R10859, EC 1.17.7.3). Catalysed by (E)-4-hydroxy-3-methylbut-2-enyl-diphosphate synthase: ispG.
7. 1-Hydroxy-2-methyl-2-butenyl 4-diphosphate <=> Isopentenyl diphosphate. 1-Hydroxy-2-methyl-2-butenyl 4-diphosphate + 2 Reduced ferredoxin + 2 H+ <=> Isopentenyl diphosphate + 2 Oxidized ferredoxin + H2O (R05884, EC 1.17.7.4). Catalysed by 4-hydroxy-3-methylbut-2-en-1-yl diphosphate reductase: ispH (CDHC03_0847).
8. Isopentenyl diphosphate <=> Dimethylallyl diphosphate (R01123, EC 5.3.3.2). Catalysed by isopentenyl-diphosphate Delta-isomerase: idi (CDHC03_1629).

## Reaction sequence 12
1. L-Glutamyl-tRNA(Glu) <=> (S)-4-Amino-5-oxopentanoate. L-Glutamyl-tRNA(Glu) + NADPH + H+ <=> (S)-4-Amino-5-oxopentanoate + tRNA(Glu) + NADP+ (R04109, EC 1.2.1.70). Catalysed by glutamyl-tRNA reductase: hemA (CDHC03_0330).
2. (S)-4-Amino-5-oxopentanoate <=> 5-Aminolevulinate. 5-Aminolevulinate <=> (S)-4-Amino-5-oxopentanoate (R02272, EC 5.4.3.8). Catalysed by glutamate-1-semialdehyde 2,1-aminomutase: hemL (CDHC03_0339).
3. 5-Aminolevulinate <=> Porphobilinogen. 2 5-Aminolevulinate <=> Porphobilinogen + 2 H2O (R00036, EC 4.2.1.24). Catalysed by porphobilinogen synthase: hemB (CDHC03_0333).
4. Porphobilinogen <=> Hydroxymethylbilane. 4 Porphobilinogen + H2O <=> Hydroxymethylbilane + 4 Ammonia (R00084, EC 2.5.1.61). Catalysed by hydroxymethylbilane synthase: hemC (CDHC03_0331).
5. Hydroxymethylbilane <=> Uroporphyrinogen III. Hydroxymethylbilane <=> Uroporphyrinogen III + H2O (R03165, EC 4.2.1.75). Catalysed by uroporphyrinogen III methyltransferase / synthase: hemD (CDHC03_0332).
6. Uroporphyrinogen III <=> Coproporphyrinogen III. Uroporphyrinogen III <=> Coproporphyrinogen III + 4 CO2 (R03197, EC 4.1.1.37). Catalysed by uroporphyrinogen decarboxylase: hemE (CDHC03_0337).
7. Coproporphyrinogen III <=> Coproporphyrin III. Coproporphyrinogen III + 3 Oxygen <=> Coproporphyrin III + 3 Hydrogen peroxide (R04178, EC 1.3.3.15). Catalysed by protoporphyrinogen/coproporphyrinogen III oxidase: hemG (CDHC03_0338).
8. Coproporphyrin III <=> Fe-coproporphyrin III. Fe-coproporphyrin III + 2 H+ <=> Coproporphyrin III + Fe2+ (R11329, EC 4.99.1.9). Catalysed by protoporphyrin/coproporphyrin ferrochelatase: hemH (CDHC03_1185).
9. Fe-coproporphyrin III <=> Heme. Fe-coproporphyrin III + 2 Hydrogen peroxide <=> Heme + 2 CO2 + 4 H2O (R11522, EC 1.3.98.5). Catalysed by hydrogen peroxide-dependent heme synthase: CDHC03_1316.

## Reaction sequence 13
1. ADP <=> dADP. dADP + Thioredoxin disulfide + H2O <=> Thioredoxin + ADP (R02017, EC 1.17.4.1). Catalysed by ribonucleoside-diphosphate reductase alpha chain: nrdE (CDHC03_1753); ribonucleoside-diphosphate reductase beta chain: nrdF1 (CDHC03_1751), nrdF2 (CDHC03_1805).
2. dADP <=> dATP. ATP + dADP <=> ADP + dATP (R01137, EC 2.7.4.6). Catalysed by nucleoside-diphosphate kinase: ndk (CDHC03_1682).
3. New starting compound: GDP <=> dGDP. dGDP + Thioredoxin disulfide + H2O <=> GDP + Thioredoxin (R02019, EC 1.17.4.1). Catalysed by ribonucleoside-diphosphate reductase alpha chain: nrdE; ribonucleoside-diphosphate reductase beta chain: nrdF1, nrdF2.
4. dGDP <=> dGTP. ATP + dGDP <=> ADP + dGTP (R01857, EC 2.7.4.6). Catalysed by nucleoside-diphosphate kinase: ndk.
5. New starting compound: CDP <=> dCDP. dCDP + Thioredoxin disulfide + H2O <=> Thioredoxin + CDP (R02024, EC 1.17.4.1). Catalysed by ribonucleoside-diphosphate reductase alpha chain: nrdE; ribonucleoside-diphosphate reductase beta chain: nrdF1, nrdF2.
6. dCDP <=> dCTP. ATP + dCDP <=> ADP + dCTP (R02326, EC 2.7.4.6). Catalysed by nucleoside-diphosphate kinase: ndk.
7. New starting compound: UDP <=> dUDP. dUDP + Thioredoxin disulfide + H2O <=> Thioredoxin + UDP (R02018, EC 1.17.4.1). Catalysed by ribonucleoside-diphosphate reductase alpha chain: nrdE; ribonucleoside-diphosphate reductase beta chain: nrdF1, nrdF2.
8. dUDP <=> dUTP. ATP + dUDP <=> ADP + dUTP (R02331, EC 2.7.4.6). Catalysed by nucleoside-diphosphate kinase: ndk.

## Reaction sequence 14
1. UDP <=> dUDP. Reaction R02018 (nrdE, nrdF1, nrdF2), as in step 7 of reaction sequence 13.
2. dUDP <=> dUTP. Reaction R02331 (ndk), as in step 8 of reaction sequence 13.
3. dUTP <=> dUMP. dUTP + H2O <=> dUMP + Diphosphate (R02100, EC 3.6.1.23). Catalysed by dUTP diphosphatase: dut2 (CDHC03_1322).
4. dUMP <=> dTMP. dUMP + 5,10-Methylenetetrahydrofolate <=> Dihydrofolate + dTMP (R02101, EC 2.1.1.45). Catalysed by thymidylate synthase: thyA (CDHC03_0738). Alternatively: 5,10-Methylenetetrahydrofolate + dUMP + NADPH + H+ <=> Tetrahydrofolate + dTMP + NADP+ (R06613, EC 2.1.1.148). Catalysed by thymidylate synthase (FAD): thyX2 (CDHC03_1386).
5. dTMP <=> dTDP. ATP + dTMP <=> ADP + dTDP (R02094, EC 2.7.4.9). Catalysed by dTMP kinase: tmk (CDHC03_0618).
6. dTDP <=> dTTP. ATP + dTDP <=> ADP + dTTP (R02093, EC 2.7.4.6). Catalysed by nucleoside-diphosphate kinase: ndk.

## Reaction sequence 15
1. D-Fructose 6-phosphate <=> D-Glucosamine 6-phosphate. L-Glutamine + D-Fructose 6-phosphate <=> L-Glutamate + D-Glucosamine 6-phosphate (R00768, EC 2.6.1.16). Catalysed by glutamine---fructose-6-phosphate transaminase (isomerizing): glmS (CDHC03_1598).
2. D-Glucosamine 6-phosphate <=> alpha-D-Glucosamine 1-phosphate. alpha-D-Glucosamine 1-phosphate <=> D-Glucosamine 6-phosphate (R02060, EC 5.4.2.10). Catalysed by phosphoglucosamine mutase: pmmC (CDHC03_0487).
3. alpha-D-Glucosamine 1-phosphate <=> N-Acetyl-alpha-D-glucosamine 1-phosphate. Acetyl-CoA + alpha-D-Glucosamine 1-phosphate <=> CoA + N-Acetyl-alpha-D-glucosamine 1-phosphate (R05332, EC 2.3.1.157). Catalysed by bifunctional UDP-N-acetylglucosamine pyrophosphorylase / glucosamine-1-phosphate N-acetyltransferase: glmU (CDHC03_0809).
4. N-Acetyl-alpha-D-glucosamine 1-phosphate <=> UDP-N-acetyl-alpha-D-glucosamine. UTP + N-Acetyl-alpha-D-glucosamine 1-phosphate <=> Diphosphate + UDP-N-acetyl-alpha-D-glucosamine (R00416, EC 2.7.7.23). Catalysed by bifunctional UDP-N-acetylglucosamine pyrophosphorylase / glucosamine-1-phosphate N-acetyltransferase: glmU.
5. UDP-N-acetyl-alpha-D-glucosamine <=> UDP-N-acetyl-3-(1-carboxyvinyl)-D-glucosamine. Phosphoenolpyruvate + UDP-N-acetyl-alpha-D-glucosamine <=> UDP-N-acetyl-3-(1-carboxyvinyl)-D-glucosamine + Orthophosphate (R00660, EC 2.5.1.7). Catalysed by UDP-N-acetylglucosamine 1-carboxyvinyltransferase: murA (CDHC03_1769).
6. UDP-N-acetyl-3-(1-carboxyvinyl)-D-glucosamine <=> UDP-N-acetylmuramate. UDP-N-acetylmuramate + NAD+ <=> UDP-N-acetyl-3-(1-carboxyvinyl)-D-glucosamine + NADH + H+ (R03191, EC 1.3.1.98). Catalysed by UDP-N-acetylmuramate dehydrogenase: murB (CDHC03_0313). Alternatively: UDP-N-acetylmuramate + NADP+ <=> UDP-N-acetyl-3-(1-carboxyvinyl)-D-glucosamine + NADPH + H+ (R03192, EC 1.3.1.98). Catalysed by UDP-N-acetylmuramate dehydrogenase: murB.

## Reaction sequence 16 (genes listed for only part of it)
1. Phosphoenolpyruvate + D-Erythrose 4-phosphate <=> 2-Dehydro-3-deoxy-D-arabino-heptonate 7-phosphate. Phosphoenolpyruvate + D-Erythrose 4-phosphate + H2O <=> 2-Dehydro-3-deoxy-D-arabino-heptonate 7-phosphate + Orthophosphate (R01826, EC 2.5.1.54). Catalysed by 3-deoxy-7-phosphoheptulonate synthase: aroG (CDHC03_1528).
2. 2-Dehydro-3-deoxy-D-arabino-heptonate 7-phosphate <=> 3-Dehydroquinate. 2-Dehydro-3-deoxy-D-arabino-heptonate 7-phosphate <=> 3-Dehydroquinate + Orthophosphate (R03083, EC 4.2.3.4). Catalysed by 3-dehydroquinate synthase: aroB (CDHC03_1245).
3. 3-Dehydroquinate <=> 3-Dehydroshikimate. 3-Dehydroquinate <=> 3-Dehydroshikimate + H2O (R03084, EC 4.2.1.10). Catalysed by 3-dehydroquinate dehydratase II: aroD (CDHC03_1244).
4. 3-Dehydroshikimate <=> Shikimate. Reaction R02413. No gene is listed for this step.
5. Shikimate <=> Shikimate 3-phosphate. ATP + Shikimate <=> ADP + Shikimate 3-phosphate (R02412, EC 2.7.1.71). Catalysed by shikimate kinase: aroK (CDHC03_1246).
6. Shikimate 3-phosphate <=> 5-O-(1-Carboxyvinyl)-3-phosphoshikimate. Phosphoenolpyruvate + Shikimate 3-phosphate <=> Orthophosphate + 5-O-(1-Carboxyvinyl)-3-phosphoshikimate (R03460, EC 2.5.1.19). Catalysed by 3-phosphoshikimate 1-carboxyvinyltransferase: aroA (CDHC03_0631).
7. 5-O-(1-Carboxyvinyl)-3-phosphoshikimate <=> Chorismate. 5-O-(1-Carboxyvinyl)-3-phosphoshikimate <=> Chorismate + Orthophosphate (R01714, EC 4.2.3.5). Catalysed by chorismate synthase: aroC (CDHC03_1247).

## Reaction sequence 17
1. Chorismate <=> Anthranilate. Chorismate + Ammonia <=> Anthranilate + Pyruvate + H2O (R00985, EC 4.1.3.27). Catalysed by anthranilate synthase component I: trpE (CDHC03_2240); anthranilate synthase component II: trpG (CDHC03_2241). Alternatively: Chorismate + L-Glutamine <=> Anthranilate + Pyruvate + L-Glutamate (R00986, EC 4.1.3.27). Catalysed by anthranilate synthase component I: trpE; anthranilate synthase component II: trpG.
2. Anthranilate <=> N-(5-Phospho-D-ribosyl)anthranilate. N-(5-Phospho-D-ribosyl)anthranilate + Diphosphate <=> Anthranilate + 5-Phospho-alpha-D-ribose 1-diphosphate (R01073, EC 2.4.2.18). Catalysed by anthranilate phosphoribosyltransferase: trpD (CDHC03_2242).
3. N-(5-Phospho-D-ribosyl)anthranilate <=> 1-(2-Carboxyphenylamino)-1-deoxy-D-ribulose 5-phosphate (R03509, EC 5.3.1.24). Catalysed by indole-3-glycerol phosphate synthase / phosphoribosylanthranilate isomerase: trpC1 (CDHC03_2243); phosphoribosyl isomerase A: hisA.
4. 1-(2-Carboxyphenylamino)-1-deoxy-D-ribulose 5-phosphate <=> Indoleglycerol phosphate. 1-(2-Carboxyphenylamino)-1-deoxy-D-ribulose 5-phosphate <=> Indoleglycerol phosphate + CO2 + H2O (R03508, EC 4.1.1.48). Catalysed by indole-3-glycerol phosphate synthase: trpC2 (CDHC03_1468); indole-3-glycerol phosphate synthase / phosphoribosylanthranilate isomerase: trpC1.
5. Indoleglycerol phosphate <=> L-Tryptophan. L-Serine + Indoleglycerol phosphate <=> L-Tryptophan + D-Glyceraldehyde 3-phosphate + H2O (R02722, EC 4.2.1.20). Catalysed by tryptophan synthase alpha chain: trpA (CDHC03_2248); tryptophan synthase beta chain: trpB1 (CDHC03_2239), trpB2 (CDHC03_2247).

## Reaction sequence 18
1. L-Aspartate <=> 4-Phospho-L-aspartate. Reaction R00480 (lysC), as in step 1 of reaction sequence 8.
2. 4-Phospho-L-aspartate <=> L-Aspartate 4-semialdehyde. Reaction R02291 (CDHC03_0212), as in step 2 of reaction sequence 8.
3. L-Aspartate 4-semialdehyde <=> L-Homoserine. L-Homoserine + NAD+ <=> L-Aspartate 4-semialdehyde + NADH + H+ (R01773, EC 1.1.1.3). Catalysed by homoserine dehydrogenase: hom (CDHC03_0940). Alternatively: L-Homoserine + NADP+ <=> L-Aspartate 4-semialdehyde + NADPH + H+ (R01775, EC 1.1.1.3). Catalysed by homoserine dehydrogenase: hom.
4. L-Homoserine <=> O-Phospho-L-homoserine. ATP + L-Homoserine <=> ADP + O-Phospho-L-homoserine (R01771, EC 2.7.1.39). Catalysed by homoserine kinase: thrB (CDHC03_0941).
5. O-Phospho-L-homoserine <=> L-Threonine. O-Phospho-L-homoserine + H2O <=> L-Threonine + Orthophosphate (R01466, EC 4.2.3.1). Catalysed by threonine synthase: thrC (CDHC03_1564).

## Reaction sequence 19
1. Very-long-chain acyl-CoA <=> Very-long-chain alpha-carboxyacyl-CoA. ATP + Very-long-chain acyl-CoA + HCO3- <=> ADP + Orthophosphate + Very-long-chain alpha-carboxyacyl-CoA (R13256, EC 6.4.1.-). Catalysed by acetyl-CoA/propionyl-CoA/long-chain acyl-CoA carboxylase, biotin carboxylase, biotin carboxyl carrier protein: accBC (CDHC03_0574); long-chain acyl-CoA carboxylase carboxyl transferase subunit: pccB2 (CDHC03_2073); propionyl-CoA/long-chain acyl-CoA carboxylase carboxyl transferase subunit: accD1 (CDHC03_0582), pccB1 (CDHC03_0584); acyl-CoA carboxylase epsilon subunit: CDHC03_0581.
2. New starting compound: Meromycolic acid <=> Meromycoloyl-[acp Pks13]. ATP + Meromycolic acid + Acyl-carrier protein <=> AMP + Diphosphate + Meromycoloyl-[acp Pks13] (R13274, EC 6.2.1.-). Catalysed by fatty acyl-AMP ligase FadD32: fadD1 (CDHC03_2076).
3. Meromycoloyl-[acp Pks13] + Very-long-chain alpha-carboxyacyl-CoA + alpha,alpha-Trehalose <=> Trehalose mycolic-beta-ketoester. Meromycoloyl-[acp] + Very-long-chain alpha-carboxyacyl-CoA + alpha,alpha-Trehalose <=> Trehalose mycolic-beta-ketoester + CoA + CO2 + Acyl-carrier protein (R13275). Catalysed by polyketide synthase 13: pks13 (CDHC03_2075).
4. Trehalose mycolic-beta-ketoester <=> Trehalose monomycolate. Trehalose monomycolate + NADP+ <=> Trehalose mycolic-beta-ketoester + NADPH + H+ (R13276). Catalysed by mycolic acid reductase: cmrA (CDHC03_1721).
5. Trehalose monomycolate <=> Trehalose dimycolate. 2 Trehalose monomycolate <=> alpha,alpha-Trehalose + Trehalose dimycolate (R13277, EC 2.3.1.122). Catalysed by diacylglycerol O-acyltransferase / trehalose O-mycolyltransferase / mycolyltransferase Ag85: cmtB (CDHC03_2080).
6. From the product of step 4: Trehalose monomycolate <=> mAGP. Trehalose monomycolate + AGP <=> alpha,alpha-Trehalose + mAGP (R13278, EC 2.3.1.-). Catalysed by diacylglycerol O-acyltransferase / trehalose O-mycolyltransferase / mycolyltransferase Ag85: cmtB.
7. From the product of step 4: Trehalose monomycolate + D-Glucose <=> Glucose monomycolate. Trehalose monomycolate + D-Glucose <=> alpha,alpha-Trehalose + Glucose monomycolate (R13280, EC 2.3.1.-). Catalysed by diacylglycerol O-acyltransferase / trehalose O-mycolyltransferase / mycolyltransferase Ag85: cmtB.

## Reaction sequence 20
1. L-Glutamate <=> N-Acetyl-L-glutamate. Acetyl-CoA + L-Glutamate <=> CoA + N-Acetyl-L-glutamate (R00259, EC 2.3.1.1). Catalysed by glutamate N-acetyltransferase / amino-acid N-acetyltransferase: argJ (CDHC03_1072); N-acetylglutamate synthase: CDHC03_1925.
2. N-Acetyl-L-glutamate <=> N-Acetyl-L-glutamate 5-phosphate. ATP + N-Acetyl-L-glutamate <=> ADP + N-Acetyl-L-glutamate 5-phosphate (R02649, EC 2.7.2.8). Catalysed by acetylglutamate kinase: argB (CDHC03_1073).
3. N-Acetyl-L-glutamate 5-phosphate <=> N-Acetyl-L-glutamate 5-semialdehyde. N-Acetyl-L-glutamate 5-semialdehyde + Orthophosphate + NADP+ <=> N-Acetyl-L-glutamate 5-phosphate + NADPH + H+ (R03443, EC 1.2.1.38). Catalysed by N-acetyl-gamma-glutamyl-phosphate reductase: argC (CDHC03_1071).
4. N-Acetyl-L-glutamate 5-semialdehyde <=> N-Acetylornithine. N-Acetylornithine + 2-Oxoglutarate <=> N-Acetyl-L-glutamate 5-semialdehyde + L-Glutamate (R02283, EC 2.6.1.11). Catalysed by acetylornithine/N-succinyldiaminopimelate aminotransferase: argD.
5. N-Acetylornithine <=> L-Ornithine. N-Acetylornithine + L-Glutamate <=> L-Ornithine + N-Acetyl-L-glutamate (R02282, EC 2.3.1.35). Catalysed by glutamate N-acetyltransferase / amino-acid N-acetyltransferase: argJ.

## Reaction sequence 21
1. IMP <=> Xanthosine 5'-phosphate. IMP + NAD+ + H2O <=> Xanthosine 5'-phosphate + NADH + H+ (R01130, EC 1.1.1.205). Catalysed by IMP dehydrogenase: guaB (CDHC03_0504), CDHC03_0505.
2. Xanthosine 5'-phosphate <=> GMP. ATP + Xanthosine 5'-phosphate + Ammonia <=> AMP + Diphosphate + GMP (R01230, EC 6.3.5.2). Catalysed by GMP synthase (glutamine-hydrolysing): guaA (CDHC03_0518), CDHC03_1189. Alternatively: ATP + Xanthosine 5'-phosphate + L-Glutamine + H2O <=> AMP + Diphosphate + GMP + L-Glutamate (R01231, EC 6.3.5.2). Catalysed by GMP synthase (glutamine-hydrolysing): guaA, CDHC03_1189.
3. GMP <=> GDP. ATP + GMP <=> ADP + GDP (R00332, EC 2.7.4.8). Catalysed by guanylate kinase: gmk (CDHC03_1231).
4. GDP <=> GTP. ATP + GDP <=> ADP + GTP (R00330, EC 2.7.4.6). Catalysed by nucleoside-diphosphate kinase: ndk.

## Reaction sequence 22
1. L-Aspartate <=> Iminoaspartate. L-Aspartate + Oxygen <=> Iminoaspartate + Hydrogen peroxide (R00481, EC 1.4.3.16). Catalysed by L-aspartate oxidase: nadB (CDHC03_2139).
2. Iminoaspartate <=> Quinolinate. Quinolinate + 2 H2O + Orthophosphate <=> Iminoaspartate + Glycerone phosphate (R04292, EC 2.5.1.72). Catalysed by quinolinate synthase: nadA (CDHC03_2138).
3. Quinolinate <=> Nicotinate D-ribonucleotide. Nicotinate D-ribonucleotide + Diphosphate + CO2 <=> Quinolinate + 5-Phospho-alpha-D-ribose 1-diphosphate (R03348, EC 2.4.2.19). Catalysed by nicotinate-nucleotide pyrophosphorylase (carboxylating): nadC (CDHC03_2140).
4. Nicotinate D-ribonucleotide <=> Deamino-NAD+. ATP + Nicotinate D-ribonucleotide <=> Diphosphate + Deamino-NAD+ (R03005, EC 2.7.7.18). Catalysed by nicotinate-nucleotide adenylyltransferase: nadD (CDHC03_1674).
5. Deamino-NAD+ <=> NAD+. ATP + Deamino-NAD+ + Ammonia <=> AMP + Diphosphate + NAD+ (R00189, EC 6.3.1.5). Catalysed by NAD+ synthase: nadE (CDHC03_1759).

## Reaction sequence 23
1. Pantothenate <=> D-4'-Phosphopantothenate. ATP + Pantothenate <=> ADP + D-4'-Phosphopantothenate (R03018, EC 2.7.1.33). Catalysed by type I pantothenate kinase: coaA (CDHC03_0835).
2. D-4'-Phosphopantothenate <=> (R)-4'-Phosphopantothenoyl-L-cysteine. CTP + D-4'-Phosphopantothenate + L-Cysteine <=> CMP + Diphosphate + (R)-4'-Phosphopantothenoyl-L-cysteine (R04231, EC 6.3.2.5). Catalysed by phosphopantothenoylcysteine decarboxylase / phosphopantothenate---cysteine ligase: dfp (CDHC03_1229).
3. (R)-4'-Phosphopantothenoyl-L-cysteine <=> Pantetheine 4'-phosphate. (R)-4'-Phosphopantothenoyl-L-cysteine <=> Pantetheine 4'-phosphate + CO2 (R03269, EC 4.1.1.36). Catalysed by phosphopantothenoylcysteine decarboxylase / phosphopantothenate---cysteine ligase: dfp.
4. Pantetheine 4'-phosphate <=> Dephospho-CoA. ATP + Pantetheine 4'-phosphate <=> Diphosphate + Dephospho-CoA (R03035, EC 2.7.7.3). Catalysed by pantetheine-phosphate adenylyltransferase: coaD (CDHC03_1044).
5. Dephospho-CoA <=> CoA. ATP + Dephospho-CoA <=> ADP + CoA (R00130, EC 2.7.1.24). Catalysed by dephospho-CoA kinase: coaE (CDHC03_1056).

## Reaction sequence 24
1. Pimeloyl-[acyl-carrier protein] <=> 8-Amino-7-oxononanoate. Pimeloyl-[acyl-carrier protein] + L-Alanine <=> 8-Amino-7-oxononanoate + Acyl-carrier protein + CO2 (R10124, EC 2.3.1.47). Catalysed by 8-amino-7-oxononanoate synthase: CDHC03_1303.
2. New starting compound: Pimeloyl-CoA <=> 8-Amino-7-oxononanoate. Pimeloyl-CoA + L-Alanine <=> 8-Amino-7-oxononanoate + CoA + CO2 (R03210, EC 2.3.1.47). Catalysed by 8-amino-7-oxononanoate synthase: CDHC03_1303.
3. 8-Amino-7-oxononanoate <=> 7,8-Diaminononanoate. S-Adenosyl-L-methionine + 8-Amino-7-oxononanoate <=> S-Adenosyl-4-methylthio-2-oxobutanoate + 7,8-Diaminononanoate (R03231, EC 2.6.1.62). Catalysed by adenosylmethionine---8-amino-7-oxononanoate aminotransferase: bioA (CDHC03_1095).
4. 7,8-Diaminononanoate <=> Dethiobiotin. ATP + 7,8-Diaminononanoate + CO2 <=> ADP + Orthophosphate + Dethiobiotin (R03182, EC 6.3.3.3). Catalysed by dethiobiotin synthetase: bioD1 (CDHC03_1093), bioD (CDHC03_1096).
5. Dethiobiotin <=> Biotin. Dethiobiotin + Sulfur donor + 2 S-Adenosyl-L-methionine + 2 e- + 2 H+ <=> Biotin + 2 L-Methionine + 2 5'-Deoxyadenosine (R01078, EC 2.8.1.6). Catalysed by biotin synthase: bioB (CDHC03_0076), CDHC03_1029.

## Reaction sequence 25
1. Decaprenol phosphate + UDP-N-acetyl-D-glucosamine <=> GlcNAc-pyrophosphoryldecaprenol. UDP-N-acetyl-D-glucosamine + Decaprenol phosphate <=> UMP + GlcNAc-pyrophosphoryldecaprenol (R12075, EC 2.7.8.35). Catalysed by UDP-GlcNAc:undecaprenyl-phosphate/decaprenyl-phosphate GlcNAc-1-phosphate transferase: rfe (CDHC03_0947).
2. GlcNAc-pyrophosphoryldecaprenol + dTDP-L-rhamnose <=> Rhamnosyl-N-acetyl-glucosaminyl-decaprenyl diphosphate. dTDP-L-rhamnose + GlcNAc-pyrophosphoryldecaprenol <=> dTDP + Rhamnosyl-N-acetyl-glucosaminyl-decaprenyl diphosphate (R12077, EC 2.4.1.289). Catalysed by N-acetylglucosaminyl-diphospho-decaprenol L-rhamnosyltransferase: wbbL (CDHC03_0604).
3. Rhamnosyl-N-acetyl-glucosaminyl-decaprenyl diphosphate + UDP-alpha-D-galactofuranose <=> Glycolipid 3. UDP-alpha-D-galactofuranose + Rhamnosyl-N-acetyl-glucosaminyl-decaprenyl diphosphate <=> UDP + Glycolipid 3 (R12078, EC 2.4.1.287). Catalysed by rhamnopyranosyl-N-acetylglucosaminyl-diphospho-decaprenol beta-1,3/1,4-galactofuranosyltransferase: CDHC03_0140.
4. Glycolipid 3 <=> Glycolipid 4. UDP-alpha-D-galactofuranose + Glycolipid 3 <=> UDP + Glycolipid 4 (R12079, EC 2.4.1.287). Catalysed by rhamnopyranosyl-N-acetylglucosaminyl-diphospho-decaprenol beta-1,3/1,4-galactofuranosyltransferase: CDHC03_0140.
5. Glycolipid 4 <=> Glycolipid 5. UDP-alpha-D-galactofuranose + Glycolipid 4 <=> UDP + Glycolipid 5 (R12080, EC 2.4.1.288). Catalysed by galactofuranosylgalactofuranosylrhamnosyl-N-acetylglucosaminyl-diphospho-decaprenol beta-1,5/1,6-galactofuranosyltransferase: glfT (CDHC03_2084).

## Reaction sequence 26
1. IMP <=> N6-(1,2-Dicarboxyethyl)-AMP. GTP + IMP + L-Aspartate <=> GDP + Orthophosphate + N6-(1,2-Dicarboxyethyl)-AMP (R01135, EC 6.3.4.4). Catalysed by adenylosuccinate synthase: purA (CDHC03_1944).
2. N6-(1,2-Dicarboxyethyl)-AMP <=> AMP. N6-(1,2-Dicarboxyethyl)-AMP <=> Fumarate + AMP (R01083, EC 4.3.2.2). Catalysed by adenylosuccinate lyase: purB.
3. AMP <=> ADP. ATP + AMP <=> 2 ADP (R00127, EC 2.7.4.3). Catalysed by adenylate kinase: adk (CDHC03_0465).
4. ADP <=> ATP. ATP + NDP <=> ADP + Nucleoside triphosphate (R00331, EC 2.7.4.6). Catalysed by nucleoside-diphosphate kinase: ndk.

## Reaction sequence 27
1. Tetrahydrofolate <=> 5,10-Methylenetetrahydrofolate. 5,10-Methylenetetrahydrofolate + Glycine + H2O <=> Tetrahydrofolate + L-Serine (R00945, EC 2.1.2.1). Catalysed by glycine hydroxymethyltransferase: glyA (CDHC03_0836).
2. 5,10-Methylenetetrahydrofolate <=> 5,10-Methenyltetrahydrofolate. 5,10-Methylenetetrahydrofolate + NADP+ <=> 5,10-Methenyltetrahydrofolate + NADPH (R01220, EC 1.5.1.5). Catalysed by methylenetetrahydrofolate dehydrogenase (NADP+) / methenyltetrahydrofolate cyclohydrolase: folD (CDHC03_0544).
3. 5,10-Methenyltetrahydrofolate <=> 10-Formyltetrahydrofolate. 5,10-Methenyltetrahydrofolate + H2O <=> 10-Formyltetrahydrofolate + H+ (R01655, EC 3.5.4.9). Catalysed by methylenetetrahydrofolate dehydrogenase (NADP+) / methenyltetrahydrofolate cyclohydrolase: folD.
4. 10-Formyltetrahydrofolate <=> Tetrahydrofolate. Tetrahydrofolate + Formate + ATP <=> ADP + Orthophosphate + 10-Formyltetrahydrofolate (R00943, EC 6.3.4.3). Catalysed by formate--tetrahydrofolate ligase: fhs (CDHC03_1156).

## Reaction sequence 28
1. alpha-D-Glucose <=> alpha-D-Glucose 6-phosphate. Reaction R01786 (CDHC03_0442, glk), as in step 1 of reaction sequence 6. Alternatively: Reaction R02189 (ppgK), as in step 1 of reaction sequence 6.
2. alpha-D-Glucose 6-phosphate <=> D-Glucose 1-phosphate. D-Glucose 1-phosphate <=> alpha-D-Glucose 6-phosphate (R00959, EC 5.4.2.2). Catalysed by phosphoglucomutase: pgm (CDHC03_1765).
3. D-Glucose 1-phosphate <=> UDP-glucose. UTP + D-Glucose 1-phosphate <=> Diphosphate + UDP-glucose (R00289, EC 2.7.7.9). Catalysed by UTP--glucose-1-phosphate uridylyltransferase: galU (CDHC03_0773).

## Reaction sequence 29
1. D-Galactose <=> alpha-D-Galactose (R10619, EC 5.1.3.3). Catalysed by aldose 1-epimerase: CDHC03_0915.
2. alpha-D-Galactose <=> alpha-D-Galactose 1-phosphate. ATP + alpha-D-Galactose <=> ADP + alpha-D-Galactose 1-phosphate (R01092, EC 2.7.1.6). Catalysed by galactokinase: galK (CDHC03_0919), CDHC03_1572.
3. alpha-D-Galactose 1-phosphate + UDP-glucose <=> UDP-alpha-D-galactose + D-Glucose 1-phosphate. UDP-glucose + alpha-D-Galactose 1-phosphate <=> D-Glucose 1-phosphate + UDP-alpha-D-galactose (R00955, EC 2.7.7.12). Catalysed by UDPglucose--hexose-1-phosphate uridylyltransferase: galT (CDHC03_0918).
4. UDP-alpha-D-galactose <=> UDP-glucose. UDP-glucose <=> UDP-alpha-D-galactose (R00291, EC 5.1.3.2). Catalysed by UDP-glucose 4-epimerase: galE (CDHC03_1337).

## Reaction sequence 30
1. 3-Methyl-2-oxobutanoic acid + Acetyl-CoA <=> alpha-Isopropylmalate. alpha-Isopropylmalate + CoA <=> Acetyl-CoA + 3-Methyl-2-oxobutanoic acid + H2O (R01213, EC 2.3.3.13). Catalysed by 2-isopropylmalate synthase: leuA (CDHC03_0199).
2. alpha-Isopropylmalate => (2R,3S)-3-Isopropylmalate. alpha-Isopropylmalate <=> 2-Isopropylmaleate + H2O (R03968, EC 4.2.1.33). Catalysed by 3-isopropylmalate/(R)-2-methylmalate dehydratase large subunit: leuC (CDHC03_1032); 3-isopropylmalate/(R)-2-methylmalate dehydratase small subunit: leuD (CDHC03_1033). Then: (2R,3S)-3-Isopropylmalate <=> 2-Isopropylmaleate + H2O (R04001, EC 4.2.1.33). Catalysed by 3-isopropylmalate/(R)-2-methylmalate dehydratase large subunit: leuC; 3-isopropylmalate/(R)-2-methylmalate dehydratase small subunit: leuD.
3. (2R,3S)-3-Isopropylmalate <=> 4-Methyl-2-oxopentanoate. (2R,3S)-3-Isopropylmalate + NAD+ <=> (2S)-2-Isopropyl-3-oxosuccinate + NADH + H+ (R04426, EC 1.1.1.85). Catalysed by 3-isopropylmalate dehydrogenase: leuB (CDHC03_1010). Then: 4-Methyl-2-oxopentanoate + CO2 <=> (2S)-2-Isopropyl-3-oxosuccinate (R01652). Non-enzymatic.

## Reaction sequence 31
1. D-Glucose 1-phosphate <=> dTDP-glucose. dTTP + D-Glucose 1-phosphate <=> Diphosphate + dTDP-glucose (R02328, EC 2.7.7.24). Catalysed by glucose-1-phosphate thymidylyltransferase: rmlA (CDHC03_0290).
2. dTDP-glucose <=> dTDP-4-oxo-6-deoxy-D-glucose. dTDP-glucose <=> dTDP-4-oxo-6-deoxy-D-glucose + H2O (R06513, EC 4.2.1.46). Catalysed by dTDP-glucose 4,6-dehydratase: rmlB (CDHC03_0292).
3. dTDP-4-oxo-6-deoxy-D-glucose <=> dTDP-4-dehydro-beta-L-rhamnose (R06514, EC 5.1.3.13). Catalysed by dTDP-4-dehydrorhamnose 3,5-epimerase/reductase: rmlD (CDHC03_0291).
4. dTDP-4-dehydro-beta-L-rhamnose <=> dTDP-L-rhamnose. dTDP-L-rhamnose + NADP+ <=> dTDP-4-dehydro-beta-L-rhamnose + NADPH + H+ (R02777, EC 1.1.1.133). Catalysed by dTDP-4-dehydrorhamnose 3,5-epimerase/reductase: rmlD.

## Reaction sequence 32
1. Octanoyl-[acp] <=> [Lipoyl-carrier protein E2]-N6-octanoyl-L-lysine. Octanoyl-[acp] + Lipoyl-carrier protein E2 <=> [Lipoyl-carrier protein E2]-N6-octanoyl-L-lysine + Acyl-carrier protein (R12427, EC 2.3.1.181). Catalysed by lipoyl(octanoyl) transferase: lipB (CDHC03_1552).
2. [Lipoyl-carrier protein E2]-N6-octanoyl-L-lysine <=> Enzyme N6-(dihydrolipoyl)lysine. [Lipoyl-carrier protein E2]-N6-octanoyl-L-lysine + [Fe-S] cluster scaffold protein carrying a [4Fe-4S]2+ cluster + 2 S-Adenosyl-L-methionine + 2 Reduced [2Fe-2S] ferredoxin + 8 H+ <=> Enzyme N6-(dihydrolipoyl)lysine + [Fe-S] cluster scaffold protein + 2 Hydrogen sulfide + 4 Fe2+ + 2 L-Methionine + 2 5'-Deoxyadenosine + 2 Oxidized [2Fe-2S] ferredoxin (R12423, EC 2.8.1.8). Catalysed by lipoyl synthase: lipA (CDHC03_1553).
3. From the substrate of step 1: Octanoyl-[acp] <=> [Glycine cleavage system H]-N6-octanoyl-L-lysine. Octanoyl-[acp] + Glycine cleavage system H <=> [Glycine cleavage system H]-N6-octanoyl-L-lysine + Acyl-carrier protein (R12428, EC 2.3.1.181). Catalysed by lipoyl(octanoyl) transferase: lipB.
4. [Glycine cleavage system H]-N6-octanoyl-L-lysine <=> Dihydrolipoylprotein. [Glycine cleavage system H]-N6-octanoyl-L-lysine + [Fe-S] cluster scaffold protein carrying a [4Fe-4S]2+ cluster + 2 S-Adenosyl-L-methionine + 2 Reduced [2Fe-2S] ferredoxin + 8 H+ <=> Dihydrolipoylprotein + [Fe-S] cluster scaffold protein + 2 Hydrogen sulfide + 4 Fe2+ + 2 L-Methionine + 2 5'-Deoxyadenosine + 2 Oxidized [2Fe-2S] ferredoxin (R12424, EC 2.8.1.8). Catalysed by lipoyl synthase: lipA.

## Reaction sequence 33
1. 3-Phospho-D-glycerate <=> 3-Phosphonooxypyruvate. 3-Phospho-D-glycerate + NAD+ <=> 3-Phosphonooxypyruvate + NADH + H+ (R01513, EC 1.1.1.95). Catalysed by D-3-phosphoglycerate dehydrogenase / 2-oxoglutarate reductase: serA (CDHC03_1009).
2. 3-Phosphonooxypyruvate <=> O-Phospho-L-serine. O-Phospho-L-serine + 2-Oxoglutarate <=> 3-Phosphonooxypyruvate + L-Glutamate (R04173, EC 2.6.1.52). Catalysed by phosphoserine aminotransferase: serC (CDHC03_0707).
3. O-Phospho-L-serine <=> L-Serine. O-Phospho-L-serine + H2O <=> L-Serine + Orthophosphate (R00582, EC 3.1.3.3). Catalysed by phosphoserine phosphatase: serB (CDHC03_1749).

## Reaction sequence 34
1. Dimethylallyl diphosphate + Isopentenyl diphosphate <=> Geranyl diphosphate. Dimethylallyl diphosphate + Isopentenyl diphosphate <=> Diphosphate + Geranyl diphosphate (R01658, EC 2.5.1.1). Catalysed by geranylgeranyl diphosphate synthase, type I: crtE (CDHC03_1524).
2. Geranyl diphosphate + Isopentenyl diphosphate <=> trans,trans-Farnesyl diphosphate. Geranyl diphosphate + Isopentenyl diphosphate <=> Diphosphate + trans,trans-Farnesyl diphosphate (R02003, EC 2.5.1.10). Catalysed by geranylgeranyl diphosphate synthase, type I: crtE.
3. trans,trans-Farnesyl diphosphate + Isopentenyl diphosphate <=> Geranylgeranyl diphosphate. trans,trans-Farnesyl diphosphate + Isopentenyl diphosphate <=> Diphosphate + Geranylgeranyl diphosphate (R02061, EC 2.5.1.29). Catalysed by geranylgeranyl diphosphate synthase, type I: crtE.

## Reaction sequence 35
1. L-Glutamate <=> L-Glutamyl 5-phosphate. ATP + L-Glutamate <=> ADP + L-Glutamyl 5-phosphate (R00239, EC 2.7.2.11). Catalysed by glutamate 5-kinase: proB (CDHC03_1676).
2. L-Glutamyl 5-phosphate <=> L-Glutamate 5-semialdehyde. L-Glutamate 5-semialdehyde + Orthophosphate + NADP+ <=> L-Glutamyl 5-phosphate + NADPH + H+ (R03313, EC 1.2.1.41). Catalysed by glutamate-5-semialdehyde dehydrogenase: CDHC03_1675.
3. L-Glutamate 5-semialdehyde <=> (S)-1-Pyrroline-5-carboxylate. L-Glutamate 5-semialdehyde <=> (S)-1-Pyrroline-5-carboxylate + H2O (R03314). Non-enzymatic.
4. (S)-1-Pyrroline-5-carboxylate <=> L-Proline. L-Proline + NADP+ <=> (S)-1-Pyrroline-5-carboxylate + NADPH + H+ (R01251, EC 1.5.1.2). Catalysed by pyrroline-5-carboxylate reductase: proC (CDHC03_0324).

## Reaction sequence 36
1. Propanoyl-CoA <=> (S)-Methylmalonyl-CoA. ATP + Propanoyl-CoA + HCO3- <=> ADP + Orthophosphate + (S)-Methylmalonyl-CoA (R01859, EC 6.4.1.3). Catalysed by acetyl-CoA/propionyl-CoA/long-chain acyl-CoA carboxylase, biotin carboxylase, biotin carboxyl carrier protein: accBC; propionyl-CoA/long-chain acyl-CoA carboxylase carboxyl transferase subunit: accD1, pccB1; acyl-CoA carboxylase epsilon subunit: CDHC03_0581.
2. (S)-Methylmalonyl-CoA <=> (R)-Methylmalonyl-CoA. (R)-Methylmalonyl-CoA <=> (S)-Methylmalonyl-CoA (R02765, EC 5.1.99.1). Catalysed by methylmalonyl-CoA/ethylmalonyl-CoA epimerase: CDHC03_0960.
3. (R)-Methylmalonyl-CoA <=> Succinyl-CoA (R00833, EC 5.4.99.2). Catalysed by methylmalonyl-CoA mutase: sbm (CDHC03_1177), CDHC03_1178.

## Reaction sequence 37
1. Choline <=> Betaine aldehyde. Choline + Acceptor <=> Betaine aldehyde + Reduced acceptor (R01025, EC 1.1.99.1). Catalysed by choline dehydrogenase: betA (CDHC03_2088).
2. Betaine aldehyde <=> Betaine. Betaine aldehyde + NAD+ + H2O <=> Betaine + NADH + 2 H+ (R02565, EC 1.2.1.8). Catalysed by betaine-aldehyde dehydrogenase: gbsA (CDHC03_2086). Alternatively: Betaine aldehyde + NADP+ + H2O <=> Betaine + NADPH + 2 H+ (R02566, EC 1.2.1.8). Catalysed by betaine-aldehyde dehydrogenase: gbsA.

This pathway is Metabolic pathways - Corynebacterium diphtheriae HC03.
KEGG pathway cdr01100
